OCT_reduced_model_CF_WT_P2_Bio143 (LewisLabUCSD/iCHO3K): LYSINE METABOLISM
Organism: an organism or community that the file does not name
8 reactions and 9 genes.

1. Delta-1-Piperideine-6-carboxylate dehydrogenase (THP2CDH)
   h2o + NAD+ + 2,3,4,5-tetrahydropyridine-2-carboxylate ⇌ 2 H+ + NADH + l 2 aminoadipate 6 semialdehyde c6h11no3  (cytosol)
   Genes: Aldh7a1

2. AAPSAS
   H+ + h2o + 2,3,4,5-tetrahydropyridine-2-carboxylate ⇌ l 2 aminoadipate 6 semialdehyde c6h11no3  (cytosol)
   Genes: Aldh7a1

3. saccharopine dehydrogenase (NADP, L-lysine forming), mitochondrial (SACCD3m), EC 1.5.1.8
   H+ + 2-oxoglutarate + NADPH + l-lysinium(1+) → h2o + NADP+ + l-saccharopinate(1-)  (mitochondrion)
   Genes: Aass

4. N6-(L-1,3-Dicarboxypropyl)-L-lysine:NAD+ oxidoreductase; N6-(L-1,3-Dicarboxypropyl)-L-lysine:NAD+ oxidoreductase (L-glutamate-forming) Lysine degradation EC:1.5.1.9 (r0525)
   h2o + NAD+ + l-saccharopinate(1-) ⇌ H+ + l-glutamate(1-) + NADH + l 2 aminoadipate 6 semialdehyde c6h11no3  (mitochondrion)
   Genes: Sccpdh or Aass

5. L-aminoadipate-semialdehyde dehydrogenase (NADH), mitochondrial (AASAD3m), EC 1.2.1.31
   h2o + NAD+ + l 2 aminoadipate 6 semialdehyde c6h11no3 → 2 H+ + NADH + l 2 aminoadipate c6h10no4  (mitochondrion)
   Genes: Aldh7a1

6. 2-aminoadipate transaminase (r0450), EC 2.6.1.39
   2-oxoglutarate + l 2 aminoadipate c6h10no4 ⇌ l-glutamate(1-) + 2 oxoadipate c6h6o5  (mitochondrion)
   Genes: Aadat

7. 2-Oxoadipate:lipoamde 2-oxidoreductase(decarboxylating and acceptor-succinylating) (mitochondria) (2OXOADOXm), EC 1.2.1.52, 1.2.4.2, 1.8.1.4
   CoA + NAD+ + 2 oxoadipate c6h6o5 → NADH + co2 + glutaryl coenzyme a  (mitochondrion)
   Genes: (Ogdh and Dlst and Dld) or (Ogdhl and Dlst and Dld) or (Dhtkd1 and Dlst and Dld)

8. saccharopine dehydrogenase (NAD, L-glutamate forming), mitochondrial (SACCD4m), EC 1.5.1.10, 1.5.1.9
   h2o + NADP+ + l-saccharopinate(1-) → H+ + l-glutamate(1-) + NADPH + l 2 aminoadipate 6 semialdehyde c6h11no3  (mitochondrion)
   Genes: Sccpdh or Aass

Genes: Aldh7a1, Ogdh, Dlst, Dld, Ogdhl, Dhtkd1, Aadat, Sccpdh, Aass